One subsystem of GCA_042849935.1 (dienerlab/2026_strain_course), a genome-scale metabolic model of an organism or community that the file does not name: 3 reactions and 2 genes.

1. 3-oxoadipate:NAD+ oxidoreductase, EC 1.3.1.32
   H+ + NADH + Maleylacetate => NAD + 3-Oxoadipate  (cytosol)
   Genes: BAABZL010000001_1_3735 or BAABZL010000001_1_5798
   KEGG R02988; MetaNetX MNXR107871

2. 3-oxoadipate:NADP+ oxidoreductase, EC 1.3.1.32
   H+ + NADPH + Maleylacetate => NADP + 3-Oxoadipate  (cytosol)
   Genes: BAABZL010000001_1_3735 or BAABZL010000001_1_5798
   KEGG R02989; MetaNetX MNXR107872

3. maleylacetate reductase, EC 1.3.1.32
   H+ + NADH + 5-Methylmaleylacetate => NAD + 2-Methyl-3-oxoadipate  (cytosol)
   Genes: BAABZL010000001_1_3735 or BAABZL010000001_1_5798

Genes: BAABZL010000001_1_3735, BAABZL010000001_1_5798

Subsystem: gamma-resorcylate degradation I